One subsystem of blankName (saracardoso/Metabolic_Models), a genome-scale metabolic model of Homo sapiens: 6 reactions and 7 genes.

1. Lecithin Retinol Acyltransferase
   PC-LD pool + retinol -> 2-lysolecithin pool + retinyl-ester  (cytosol)
   Genes: LRAT
   Evidence: PMID 14596594, 1503811, 15474300
   MetaNetX MNXR101235 Closed in the default model.

2. Lecithin Retinol Acyltransferase (11-Cis), EC 1.14.14.1
   11-cis-retinol + PC-LD pool -> 2-lysolecithin pool + retinyl-ester  (cytosol)
   Evidence: PMID 1503811
   MetaNetX MNXR101236

3. Lecithin Retinol Acyltransferase (9-Cis), EC 5.4.99.7
   9-cis-retinol + PC-LD pool -> 2-lysolecithin pool + Fatty Acid 9-Cis-Retinol  (cytosol)
   Evidence: PMID 1503811
   MetaNetX MNXR101238 Closed in the default model.

4. Retinol Dehydrogenase (9-Cis, NADPH), EC 1.1.1.105
   9-cis-retinol + NADP+ -> 9-cis-retinal + H+ + NADPH  (cytosol)
   Genes: RDH11 or RDH8 or RDH12 or RDH13 or SDR16C5 or RDH14
   Evidence: PMID 12226107, 12372410, 12435598, 1503811, 15258582, 15322982
   Rhea 54917, 54916; MetaNetX MNXR103442 Closed in the default model.

5. RE1906C, EC 2.5.1.18
   9-cis-retinal + H+ + NADPH + O2 -> 4-OH-retinal + H2O + NADP+  (cytosol)
   Evidence: PMID 9647871
   MetaNetX MNXR103569 Closed in the default model.

6. RE1905C, EC 2.5.1.18
   11-cis-retinal + H+ + NADPH + O2 -> 4-OH-9-cis-retinal + H2O + NADP+  (cytosol)
   Evidence: PMID 9647871
   MetaNetX MNXR103567 Closed in the default model.

Subsystem: Vitamin A metabolism